Cardiolipin Biosynthesis CL(14:0/16:0/i-20:0/i-24:0) (SMP0200089)

Organism: Homo sapiens
Category: Metabolite Pathway / Metabolic

Summary:
Cardiolipin (CL) is an important component of the inner mitochondrial membrane where it constitutes about 20% of the total lipid composition. It is essential for the optimal function of numerous enzymes that are involved in mitochondrial energy metabolism (Wikipedia). Cardiolipin biosynthesis occurs mainly in the mitochondria, but there also exists an alternative synthesis route for CDP-diacylglycerol that takes place in the endoplasmic reticulum. This second route may supplement this pathway. All membrane-localized enzymes are coloured dark green in the image. First, dihydroxyacetone phosphate (or glycerone phosphate) from glycolysis is used by the cytosolic enzyme glycerol-3-phosphate dehydrogenase [NAD(+)] to synthesize sn-glycerol 3-phosphate. Second, the mitochondrial outer membrane enzyme glycerol-3-phosphate acyltransferase esterifies an acyl-group to the sn-1 position of sn-glycerol 3-phosphate to form 1-acyl-sn-glycerol 3-phosphate (lysophosphatidic acid or LPA). Third, the enzyme 1-acyl-sn-glycerol-3-phosphate acyltransferase converts LPA into phosphatidic acid (PA or 1,2-diacyl-sn-glycerol 3-phosphate) by esterifying an acyl-group to the sn-2 position of the glycerol backbone. PA is then transferred to the inner mitochondrial membrane to continue cardiolipin synthesis. Fourth, magnesium-dependent phosphatidate cytidylyltransferase catalyzes the conversion of PA into CDP-diacylglycerol. Fifth, CDP-diacylglycerol--glycerol-3-phosphate 3-phosphatidyltransferase synthesizes phosphatidylglycerophosphate (PGP). Sixth, phosphatidylglycerophosphatase and protein-tyrosine phosphatase dephosphorylates PGP to form phosphatidylglycerol (PG). Last, cardiolipin synthase catalyzes the synthesis of cardiolipin by transferring a phosphatidyl group from a second CDP-diacylglycerol to PG. It requires a divalent metal cation cofactor.

Reactions among these elements:
1. Dihydroxyacetone phosphate + NADH => Glycerol 3-phosphate + NAD; enzyme: Glycerol-3-phosphate dehydrogenase [NAD(+)], cytoplasmic (GPD1)
2. CDP-DG(14:0/16:0) + Glycerol 3-phosphate => PGP(14:0/16:0) + Cytidine monophosphate; enzyme: CDP-diacylglycerol--glycerol-3-phosphate 3-phosphatidyltransferase, mitochondrial
3. Tetradecanoyl-CoA  + Glycerol 3-phosphate => Coenzyme A + LysoPA(14:0/0:0); enzyme: Glycerol-3-phosphate acyltransferase (GPAM), glycerol-3-phosphate acyltransferase

Proteins:
Glycerol-3-phosphate dehydrogenase [NAD(+)], cytoplasmic (GPD1, P21695); 1-Acyl-sn-glycerol-3-phosphate acyltransferase epsilon (AGPAT5, Q9NUQ2); Phosphatidate cytidylyltransferase 2 (CDS2, O95674); CDP-diacylglycerol--glycerol-3-phosphate 3-phosphatidyltransferase, mitochondrial (PGS1, Q32NB8); Phosphatidylglycerophosphatase and protein-tyrosine phosphatase 1 (PTPMT1, Q8WUK0); Cardiolipin synthase (CRLS1, Q9UJA2); Glycerol-3-phosphate acyltransferase

Genes in the diagram:
GPAM

Metabolites:
CDP-DG(14:0/16:0); CDP-DG(i-20:0/i-24:0); Coenzyme A; Cytidine monophosphate; Cytidine triphosphate; Dihydroxyacetone phosphate; Glycerol 3-phosphate; Hydrogen Ion; LysoPA(14:0/0:0); NAD; NADH; PA(14:0/16:0); PG(16:0/16:0); PGP(14:0/16:0); Phosphate; Pyrophosphate; Tetradecanoyl-CoA ; Water

References:
PMID 16678169, PMID 21173190, PMID 22409430, PMID 18238778, PMID 16460752, PMID 24549054, PMID 7772607, PMID 14702039, PMID 17974005